Pyruvate metabolism in Gardnerella vaginalis ATCC 14018 = JCM 11026
Subsystem of 585528.6 (emmamglass/bacterialvaginosis_interactions), a genome-scale metabolic model of Gardnerella vaginalis ATCC 14018 = JCM 11026. It holds 4 reactions and 3 genes.
The model file names no subsystems; reactions are grouped by the subsystem or pathway that their identifiers have in BiGG, VMH, KEGG or MetaCyc, so a group may be only a fragment of its pathway.
Gene identifiers with a prefix, such as gvg:HMPREF0421_20155, appear to be sequence matches in KEGG and can belong to other species.

1. Phosphoenolpyruvate Carboxylase, EC 4.1.1.31
   Phosphoenolpyruvate + H2O + CO2 ⇌ Oxaloacetate + Phosphate + H+  (cytosol)
   Genes: gvg:HMPREF0421_20155

2. Pyruvate Formate Lyase, EC 2.3.1.54
   CoA + Pyruvate ⇌ Formate + Acetyl-CoA  (cytosol)
   Genes: gvg:HMPREF0421_20633

3. Acetyl-Coa:Glyoxylate C-Acetyltransferase (Thioester-Hydrolysing, Carboxymethyl-Forming), EC 2.3.3.9, 4.1.3.2
   Glyoxalate + H2O + Acetyl-CoA → CoA + H+ + L-Malate  (cytosol)

4. Glyoxalase Ii, EC 3.1.2.6
   (R)-S-Lactoylglutathione + H2O ⇌ D-Lactate + GSH + H+  (cytosol)
   Genes: hde:HDEF_2129

Genes: gvg:HMPREF0421_20155, gvg:HMPREF0421_20633, hde:HDEF_2129